agita_genomic (mishakula-group/Dechloromonas_agitata_GSM): Glycerophospholipid metabolism
Organism: an organism or community that the file does not name
12 reactions and 5 genes.
The model file names no subsystems; reactions are grouped by the subsystem or pathway that their identifiers have in BiGG, VMH, KEGG or MetaCyc, so a group may be only a fragment of its pathway.

1. sn-Glycerol-3-phosphate:NAD+ 2-oxidoreductase, EC 1.1.1.8
   Glycerol-3-phosphate0 + NAD0 => Glycerone-phosphate0 + H+0 + NADH0  (agitata_c)
   Genes: agitata_NZ_KI912532_1_1538115_1539095
   KEGG R00842; MetaNetX MNXR99876 Closed in the default model.

2. S-Adenosyl-L-methionine:ethanolamine-phosphate N-methyltransferase, EC 2.1.1.103
   S-Adenosyl-L-methionine0 [agitata_c] + Phosphoethanolamine0 [agitata_c] + 0.01 agitata_r0480_agitata_c upper bound [fraction_reaction] <=> N-Methylethanolamine phosphate0 [agitata_c] + S-Adenosyl-homocysteine0 [agitata_c] + H+0 [agitata_c] + 0.01 agitata_r0480_agitata_c lower bound [fraction_reaction]
   Genes: agitata_NZ_KI912532_1_2806017_2805424
   KEGG R02037; MetaNetX MNXR105345

3. S-Adenosyl-L-methionine:phosphatidyl-N-dimethylethanolamine N-methyltransferase, EC 2.1.1.71
   S-Adenosyl-homocysteine0 [agitata_c] + H+0 [agitata_c] + Lecithin0 [agitata_c] + 0.01 agitata_RE3511C_agitata_c lower bound [fraction_reaction] => Phosphatidyl-N-dimethylethanolamine0 [agitata_c] + S-Adenosyl-L-methionine0 [agitata_c]
   Genes: agitata_NZ_KI912532_1_1704217_1703630
   KEGG R01320; MetaNetX MNXR103938

4. S-Adenosyl-L-methionine:phosphatidyl-N-methylethanolamine N-methyltransferase, EC 2.1.1.71
   Phosphatidyl-N-methylethanolamine0 [agitata_c] + S-Adenosyl-L-methionine0 [agitata_c] + 0.01 agitata_RE0066C_agitata_c upper bound [fraction_reaction] <=> Phosphatidyl-N-dimethylethanolamine0 [agitata_c] + S-Adenosyl-homocysteine0 [agitata_c] + 0.01 agitata_RE0066C_agitata_c lower bound [fraction_reaction]
   Genes: agitata_NZ_KI912532_1_1704217_1703630
   KEGG R03424; MetaNetX MNXR103445

5. Phosphatidylcholine 2-acylhydrolase, EC 3.1.1.4
   H2O0 [agitata_c] + Lecithin0 [agitata_c] + 0.01 agitata_rxn05965_agitata_c0_agitata_c upper bound [fraction_reaction] <=> Carboxylic acid0 [agitata_c] + 2-Lysolecithin0 [agitata_c] + H+0 [agitata_c] + 0.01 agitata_rxn05965_agitata_c0_agitata_c lower bound [fraction_reaction]
   Genes: agitata_NZ_KI912532_1_2505450_2504419
   KEGG R01313, R01315; MetaNetX MNXR106918

6. Phosphatidylcholine 1-acylhydrolase, EC 3.1.1.32
   H2O0 [agitata_c] + Lecithin0 [agitata_c] + 0.01 agitata_rxn05966_agitata_c0_agitata_c upper bound [fraction_reaction] <=> Carboxylic acid0 [agitata_c] + 3-Lysolecithin0 [agitata_c] + H+0 [agitata_c] + 0.01 agitata_rxn05966_agitata_c0_agitata_c lower bound [fraction_reaction]
   Genes: agitata_NZ_KI912532_1_2505450_2504419
   KEGG R01314, R01316; MetaNetX MNXR106919

7. Phosphatidylethanolamine 1-acylhydrolase, EC 3.1.1.32
   H2O0 [agitata_c] + Phosphatidylethanolamine0 [agitata_c] + 0.01 agitata_rxn06089_agitata_c0_agitata_c upper bound [fraction_reaction] <=> Carboxylic acid0 [agitata_c] + L-1-Lysophosphatidylethanolamine0 [agitata_c] + H+0 [agitata_c] + 0.01 agitata_rxn06089_agitata_c0_agitata_c lower bound [fraction_reaction]
   Genes: agitata_NZ_KI912532_1_2505450_2504419
   KEGG R02054; MetaNetX MNXR107291

8. Plasmanylcholine 2-acylhydrolase, EC 3.1.1.4
   1-Radyl-2-acyl-sn-glycero-3-phosphocholine0 [agitata_c] + H2O0 [agitata_c] + 0.01 agitata_PLA2_agitata_c upper bound [fraction_reaction] <=> Carboxylic acid0 [agitata_c] + 1-Alkyl-sn-glycero-3-phosphocholine0 [agitata_c] + H+0 [agitata_c] + 0.01 agitata_PLA2_agitata_c lower bound [fraction_reaction]
   Genes: agitata_NZ_KI912532_1_2505450_2504419
   MetaNetX MNXR111044

9. Phsophatidyl-L-serine carboxy-lyase, EC 4.1.1.65
   H+0 [agitata_c] + ps_BS0 [agitata_c] + 0.01 agitata_rxn06090_agitata_c0_agitata_c upper bound [fraction_reaction] => CO20 [agitata_c] + Phosphatidylethanolamine0 [agitata_c]
   Genes: agitata_NZ_KI912532_1_2226092_2225259
   KEGG R02055; MetaNetX MNXR107292

10. Phosphatidylcholine 1-acylhydrolase, EC 3.1.1.32
   3-Lysolecithin0 [agitata_c] + Fatty acid0 [agitata_c] + 0.01 agitata_rxn15170_agitata_c0_agitata_c lower bound [fraction_reaction] => H2O0 [agitata_c] + Lecithin0 [agitata_c]
   Genes: agitata_NZ_KI912532_1_2505450_2504419

11. Glycerophosphodiester phosphodiesterase, EC 3.1.4.46
   Glycerophosphoglycerol0 [agitata_c] + H2O0 [agitata_c] + 0.01 agitata_GPDDA4_agitata_c upper bound [fraction_reaction] => Glycerol-3-phosphate0 [agitata_c] + Glycerol0 [agitata_c] + H+0 [agitata_c]
   MetaNetX MNXR100413

12. CDP-diacylglycerol:sn-glycerol-3-phosphate 3-phosphatidyltransferase, EC 2.7.8.5
   CDP-diacylglycerol0 [agitata_c] + Glycerol-3-phosphate0 [agitata_c] + 0.01 agitata_rxn06045_agitata_c0_agitata_c upper bound [fraction_reaction] <=> CMP0 [agitata_c] + Phosphatidylglycerophosphate0 [agitata_c] + 0.01 agitata_rxn06045_agitata_c0_agitata_c lower bound [fraction_reaction]
   KEGG R01801; MetaNetX MNXR107179

Genes: agitata_NZ_KI912532_1_1538115_1539095, agitata_NZ_KI912532_1_2806017_2805424, agitata_NZ_KI912532_1_2505450_2504419, agitata_NZ_KI912532_1_1704217_1703630, agitata_NZ_KI912532_1_2226092_2225259